One subsystem of Astrocyte with PAP GSMM (SchroederLabWSU/ecMMU1868-TPS), a genome-scale metabolic model of Mus musculus: 6163 reactions and 291 genes (part 24 of 38).

3475. Transport of AspGluTrp, Extracellular (reversible)
   Aspartyl-Glutamyl-Tryptophan [cytoplasm] + Proton [cytoplasm] + 0.546142 prot_Q8VEK9 [cytoplasm] → Aspartyl-Glutamyl-Tryptophan [extracellular] + Proton [extracellular]
   Genes: Slc15a2

3476. Transport of AspGlu, Extracellular
   Aspartyl-Glutamate [extracellular] + Proton [extracellular] + 2.35341 prot_Q14BA3 [cytoplasm] → Aspartyl-Glutamate [cytoplasm] + Proton [cytoplasm]
   Genes: Slc15a1

3477. Transport of AspGlu, Extracellular (reversible)
   Aspartyl-Glutamate [cytoplasm] + Proton [cytoplasm] + 2.35341 prot_Q14BA3 [cytoplasm] → Aspartyl-Glutamate [extracellular] + Proton [extracellular]
   Genes: Slc15a1

3478. Transport of AspGlu, Extracellular
   Aspartyl-Glutamate [extracellular] + Proton [extracellular] + 0.200903 prot_Q8VEK9 [cytoplasm] → Aspartyl-Glutamate [cytoplasm] + Proton [cytoplasm]
   Genes: Slc15a2

3479. Transport of AspGlu, Extracellular (reversible)
   Aspartyl-Glutamate [cytoplasm] + Proton [cytoplasm] + 0.200903 prot_Q8VEK9 [cytoplasm] → Aspartyl-Glutamate [extracellular] + Proton [extracellular]
   Genes: Slc15a2

3480. Transport of AspHisCys, Extracellular
   Aspartyl-Histidyl-Cysteine [extracellular] + Proton [extracellular] + 3.50489 prot_Q14BA3 [cytoplasm] → Aspartyl-Histidyl-Cysteine [cytoplasm] + Proton [cytoplasm]
   Genes: Slc15a1

3481. Transport of AspHisCys, Extracellular (reversible)
   Aspartyl-Histidyl-Cysteine [cytoplasm] + Proton [cytoplasm] + 3.50489 prot_Q14BA3 [cytoplasm] → Aspartyl-Histidyl-Cysteine [extracellular] + Proton [extracellular]
   Genes: Slc15a1

3482. Transport of AspHisCys, Extracellular
   Aspartyl-Histidyl-Cysteine [extracellular] + Proton [extracellular] + 0.294227 prot_Q8VEK9 [cytoplasm] → Aspartyl-Histidyl-Cysteine [cytoplasm] + Proton [cytoplasm]
   Genes: Slc15a2

3483. Transport of AspHisCys, Extracellular (reversible)
   Aspartyl-Histidyl-Cysteine [cytoplasm] + Proton [cytoplasm] + 0.294227 prot_Q8VEK9 [cytoplasm] → Aspartyl-Histidyl-Cysteine [extracellular] + Proton [extracellular]
   Genes: Slc15a2

3484. Transport of AspHisPro, Extracellular
   Aspartyl-Histidyl-Proline [extracellular] + Proton [extracellular] + 2.27098 prot_Q14BA3 [cytoplasm] → Aspartyl-Histidyl-Proline [cytoplasm] + Proton [cytoplasm]
   Genes: Slc15a1

3485. Transport of AspHisPro, Extracellular (reversible)
   Aspartyl-Histidyl-Proline [cytoplasm] + Proton [cytoplasm] + 2.27098 prot_Q14BA3 [cytoplasm] → Aspartyl-Histidyl-Proline [extracellular] + Proton [extracellular]
   Genes: Slc15a1

3486. Transport of AspHisPro, Extracellular
   Aspartyl-Histidyl-Proline [extracellular] + Proton [extracellular] + 0.227813 prot_Q8VEK9 [cytoplasm] → Aspartyl-Histidyl-Proline [cytoplasm] + Proton [cytoplasm]
   Genes: Slc15a2

3487. Transport of AspHisPro, Extracellular (reversible)
   Aspartyl-Histidyl-Proline [cytoplasm] + Proton [cytoplasm] + 0.227813 prot_Q8VEK9 [cytoplasm] → Aspartyl-Histidyl-Proline [extracellular] + Proton [extracellular]
   Genes: Slc15a2

3488. Transport of AspLysGlu, Extracellular
   Aspartyl-Lysyl-Glutamate [extracellular] + Proton [extracellular] + 2.35993 prot_Q14BA3 [cytoplasm] → Aspartyl-Lysyl-Glutamate [cytoplasm] + Proton [cytoplasm]
   Genes: Slc15a1

3489. Transport of AspLysGlu, Extracellular (reversible)
   Aspartyl-Lysyl-Glutamate [cytoplasm] + Proton [cytoplasm] + 2.35993 prot_Q14BA3 [cytoplasm] → Aspartyl-Lysyl-Glutamate [extracellular] + Proton [extracellular]
   Genes: Slc15a1

3490. Transport of AspLysGlu, Extracellular
   Aspartyl-Lysyl-Glutamate [extracellular] + Proton [extracellular] + 0.815631 prot_Q8VEK9 [cytoplasm] → Aspartyl-Lysyl-Glutamate [cytoplasm] + Proton [cytoplasm]
   Genes: Slc15a2

3491. Transport of AspLysGlu, Extracellular (reversible)
   Aspartyl-Lysyl-Glutamate [cytoplasm] + Proton [cytoplasm] + 0.815631 prot_Q8VEK9 [cytoplasm] → Aspartyl-Lysyl-Glutamate [extracellular] + Proton [extracellular]
   Genes: Slc15a2

3492. Transport of AspLysHis, Extracellular
   Aspartyl-Lysyl-Histidine [extracellular] + Proton [extracellular] + 3.71169 prot_Q14BA3 [cytoplasm] → Aspartyl-Lysyl-Histidine [cytoplasm] + Proton [cytoplasm]
   Genes: Slc15a1

3493. Transport of AspLysHis, Extracellular (reversible)
   Aspartyl-Lysyl-Histidine [cytoplasm] + Proton [cytoplasm] + 3.71169 prot_Q14BA3 [cytoplasm] → Aspartyl-Lysyl-Histidine [extracellular] + Proton [extracellular]
   Genes: Slc15a1

3494. Transport of AspLysHis, Extracellular
   Aspartyl-Lysyl-Histidine [extracellular] + Proton [extracellular] + 0.6731 prot_Q8VEK9 [cytoplasm] → Aspartyl-Lysyl-Histidine [cytoplasm] + Proton [cytoplasm]
   Genes: Slc15a2

3495. Transport of AspLysHis, Extracellular (reversible)
   Aspartyl-Lysyl-Histidine [cytoplasm] + Proton [cytoplasm] + 0.6731 prot_Q8VEK9 [cytoplasm] → Aspartyl-Lysyl-Histidine [extracellular] + Proton [extracellular]
   Genes: Slc15a2

3496. Transport of AspMetAsp, Extracellular
   Aspartyl-Methionyl-Aspartate [extracellular] + Proton [extracellular] + 2.35993 prot_Q14BA3 [cytoplasm] → Aspartyl-Methionyl-Aspartate [cytoplasm] + Proton [cytoplasm]
   Genes: Slc15a1

3497. Transport of AspMetAsp, Extracellular (reversible)
   Aspartyl-Methionyl-Aspartate [cytoplasm] + Proton [cytoplasm] + 2.35993 prot_Q14BA3 [cytoplasm] → Aspartyl-Methionyl-Aspartate [extracellular] + Proton [extracellular]
   Genes: Slc15a1

3498. Transport of AspMetAsp, Extracellular
   Aspartyl-Methionyl-Aspartate [extracellular] + Proton [extracellular] + 0.815631 prot_Q8VEK9 [cytoplasm] → Aspartyl-Methionyl-Aspartate [cytoplasm] + Proton [cytoplasm]
   Genes: Slc15a2

3499. Transport of AspMetAsp, Extracellular (reversible)
   Aspartyl-Methionyl-Aspartate [cytoplasm] + Proton [cytoplasm] + 0.815631 prot_Q8VEK9 [cytoplasm] → Aspartyl-Methionyl-Aspartate [extracellular] + Proton [extracellular]
   Genes: Slc15a2

3500. Transport of AspProLys, Extracellular
   Aspartyl-Prolyl-Lysine [extracellular] + Proton [extracellular] + 2.93097 prot_Q14BA3 [cytoplasm] → Aspartyl-Prolyl-Lysine [cytoplasm] + Proton [cytoplasm]
   Genes: Slc15a1

3501. Transport of AspProLys, Extracellular (reversible)
   Aspartyl-Prolyl-Lysine [cytoplasm] + Proton [cytoplasm] + 2.93097 prot_Q14BA3 [cytoplasm] → Aspartyl-Prolyl-Lysine [extracellular] + Proton [extracellular]
   Genes: Slc15a1

3502. Transport of AspProLys, Extracellular
   Aspartyl-Prolyl-Lysine [extracellular] + Proton [extracellular] + 0.317341 prot_Q8VEK9 [cytoplasm] → Aspartyl-Prolyl-Lysine [cytoplasm] + Proton [cytoplasm]
   Genes: Slc15a2

3503. Transport of AspProLys, Extracellular (reversible)
   Aspartyl-Prolyl-Lysine [cytoplasm] + Proton [cytoplasm] + 0.317341 prot_Q8VEK9 [cytoplasm] → Aspartyl-Prolyl-Lysine [extracellular] + Proton [extracellular]
   Genes: Slc15a2

3504. Transport of AspValAsn, Extracellular
   Aspartyl-Valyl-Asparagine [extracellular] + Proton [extracellular] + 2.94497 prot_Q14BA3 [cytoplasm] → Aspartyl-Valyl-Asparagine [cytoplasm] + Proton [cytoplasm]
   Genes: Slc15a1

3505. Transport of AspValAsn, Extracellular (reversible)
   Aspartyl-Valyl-Asparagine [cytoplasm] + Proton [cytoplasm] + 2.94497 prot_Q14BA3 [cytoplasm] → Aspartyl-Valyl-Asparagine [extracellular] + Proton [extracellular]
   Genes: Slc15a1

3506. Transport of AspValAsn, Extracellular
   Aspartyl-Valyl-Asparagine [extracellular] + Proton [extracellular] + 0.490347 prot_Q8VEK9 [cytoplasm] → Aspartyl-Valyl-Asparagine [cytoplasm] + Proton [cytoplasm]
   Genes: Slc15a2

3507. Transport of AspValAsn, Extracellular (reversible)
   Aspartyl-Valyl-Asparagine [cytoplasm] + Proton [cytoplasm] + 0.490347 prot_Q8VEK9 [cytoplasm] → Aspartyl-Valyl-Asparagine [extracellular] + Proton [extracellular]
   Genes: Slc15a2

3508. Alpha-Tocopherol (Vit. E) transport
   (+)-Alpha-Tocopherol [extracellular] + 0.103075 prot_F7C5U2 [cytoplasm] + 0.808091 prot_Z4YJC9 [cytoplasm] → (+)-Alpha-Tocopherol [cytoplasm]
   Genes: Scarb1 and Npc1l1
   MetaNetX MNXR96146

3509. Efflux of alpha-Tocopherol into the lyphatics in chylomicrons
   Adenosine Triphosphate [cytoplasm] + (+)-Alpha-Tocopherol [cytoplasm] + Water [cytoplasm] + 82.0875 prot_Q8BPY1 [cytoplasm] → Adenosine Diphosphate [cytoplasm] + (+)-Alpha-Tocopherol [extracellular] + Proton [cytoplasm] + Orthophosphate [cytoplasm]
   Genes: Abca1
   MetaNetX MNXR105204

3510. Transport of Hippurate (Benzoylglycine), Extracellular
   N-Benzoylglycinate [cytoplasm] → N-Benzoylglycinate [extracellular]

3511. Transport of Hippurate (Benzoylglycine), Extracellular (reversible)
   N-Benzoylglycinate [extracellular] → N-Benzoylglycinate [cytoplasm]

3512. Transport of Biliverdin
   Biliverdin [cytoplasm] + Sodium [cytoplasm] → Biliverdin [extracellular] + Sodium [extracellular]

3513. Transport of Biliverdin (reversible)
   Biliverdin [extracellular] + Sodium [extracellular] → Biliverdin [cytoplasm] + Sodium [cytoplasm]

3514. Release of biotin across the basolatral membrane
   Biotin [cytoplasm] → Biotin [extracellular]
   Rhea 28458, 28459; MetaNetX MNXR96333

3515. Biotin uptake
   Biotin [extracellular] + Proton [extracellular] + 37.9784 prot_P53986 [cytoplasm] → Biotin [cytoplasm] + Proton [cytoplasm]
   Genes: Slc16a1
   MetaNetX MNXR96334

3516. Biotin uptake (reversible)
   Biotin [cytoplasm] + Proton [cytoplasm] + 37.9784 prot_P53986 [cytoplasm] → Biotin [extracellular] + Proton [extracellular]
   Genes: Slc16a1
   MetaNetX MNXR96334

3517. Biotin transport via sodium symport
   Adenosine Triphosphate [cytoplasm] + Biotin [extracellular] + Water [cytoplasm] + 2 Sodium [extracellular] + 353.149 prot_Q3TY45 [cytoplasm] → Adenosine Diphosphate [cytoplasm] + Biotin [cytoplasm] + Proton [cytoplasm] + 2 Sodium [cytoplasm] + Orthophosphate [cytoplasm]
   Genes: Slc5a6
   MetaNetX MNXR96336

3518. Biotin Transport via Sodium Symport
   Adenosine Triphosphate [cytoplasm] + Biotin [extracellular] + Water [cytoplasm] + Sodium [extracellular] + 353.149 prot_Q3TY45 [cytoplasm] → Adenosine Diphosphate [cytoplasm] + Biotin [cytoplasm] + Proton [cytoplasm] + Sodium [cytoplasm] + Orthophosphate [cytoplasm]
   Genes: Slc5a6

3519. Biotin uptake (antiport)
   Biotin [extracellular] + Proton [cytoplasm] + 10.7009 prot_Q99PL8 [cytoplasm] → Biotin [cytoplasm] + Proton [extracellular]
   Genes: Slc19a3
   MetaNetX MNXR96337

3520. HMR 9609
   Biotin [extracellular] + 2 Sodium [extracellular] + 353.149 prot_Q3TY45 [cytoplasm] → Biotin [cytoplasm] + 2 Sodium [cytoplasm]
   Genes: Slc5a6

3521. Benzoate transport (diffusion)
   Benzoate [extracellular] → Benzoate [cytoplasm]
   Rhea 32811, 32812; MetaNetX MNXR96370

3522. Benzoate transport (diffusion) (reversible)
   Benzoate [cytoplasm] → Benzoate [extracellular]
   Rhea 32811, 32812; MetaNetX MNXR96370

3523. (S)-2-Aminobutanoate
   (S)-2-Aminobutanoate [cytoplasm] → (S)-2-Aminobutanoate [extracellular]

3524. (S)-2-Aminobutanoate (reversible)
   (S)-2-Aminobutanoate [extracellular] → (S)-2-Aminobutanoate [cytoplasm]

3525. Transport of N-Acetylmethionine, Extracellular
   N-Acetylmethionine [cytoplasm] + Sodium [cytoplasm] + 5.14004 prot_Q91Y63 [cytoplasm] → N-Acetylmethionine [extracellular] + Sodium [extracellular]
   Genes: Slc13a3

3526. Transport of N-Acetylmethionine, Extracellular (reversible)
   N-Acetylmethionine [extracellular] + Sodium [extracellular] + 5.14004 prot_Q91Y63 [cytoplasm] → N-Acetylmethionine [cytoplasm] + Sodium [cytoplasm]
   Genes: Slc13a3

3527. Transport of 5(S)-HETE, Active Transport
   5-Hydroxyeicosatetraenoate [cytoplasm] + Adenosine Triphosphate [cytoplasm] + Water [cytoplasm] → 5-Hydroxyeicosatetraenoate [extracellular] + Adenosine Diphosphate [cytoplasm] + Proton [cytoplasm] + Orthophosphate [cytoplasm]

3528. Transport of 5(S)-HETE, Diffusion (reversible)
   5-Hydroxyeicosatetraenoate [extracellular] → 5-Hydroxyeicosatetraenoate [cytoplasm]

3529. Transport of 5(S)-HETE, Diffusion
   5-Hydroxyeicosatetraenoate [cytoplasm] → 5-Hydroxyeicosatetraenoate [extracellular]

3530. Transport of 16Alpha-Hydroxyestrone
   16Alpha-Hydroxyestrone [cytoplasm] → 16Alpha-Hydroxyestrone [extracellular]

3531. Transport of 16Alpha-Hydroxyestrone (reversible)
   16Alpha-Hydroxyestrone [extracellular] → 16Alpha-Hydroxyestrone [cytoplasm]

3532. Transport of Taurodeoxycholate
   Adenosine Triphosphate [cytoplasm] + Water [cytoplasm] + 229.929 prot_Q9JL39 [cytoplasm] + Taurodeoxycholic Acid [cytoplasm] → Adenosine Diphosphate [cytoplasm] + Proton [cytoplasm] + Orthophosphate [cytoplasm] + Taurodeoxycholic Acid [extracellular]
   Genes: Abcb11

3533. Transport of Taurodeoxycholate
   Adenosine Triphosphate [cytoplasm] + Water [cytoplasm] + 0.923876 prot_Q9CVX4 [cytoplasm] + Taurodeoxycholic Acid [cytoplasm] → Adenosine Diphosphate [cytoplasm] + Proton [cytoplasm] + Orthophosphate [cytoplasm] + Taurodeoxycholic Acid [extracellular]
   Genes: Abcc3

3534. Assumed Passive Diffusion into Extracellular Space
   Uroporphyrin I [cytoplasm] → Uroporphyrin I [extracellular]

3535. Assumed Passive Diffusion into Extracellular Space (reversible)
   Uroporphyrin I [extracellular] → Uroporphyrin I [cytoplasm]

3536. Transport of Lipoxin A4, Proton Symport
   Lipoxin A4 [cytoplasm] + Proton [cytoplasm] → Lipoxin A4 [extracellular] + Proton [extracellular]

3537. Transport of Lipoxin A4, Proton Symport (reversible)
   Lipoxin A4 [extracellular] + Proton [extracellular] → Lipoxin A4 [cytoplasm] + Proton [cytoplasm]

3538. Transport of Lipoxin B4, Proton Symport
   Lipoxin B4 [cytoplasm] + Proton [cytoplasm] → Lipoxin B4 [extracellular] + Proton [extracellular]

3539. Transport of Lipoxin B4, Proton Symport (reversible)
   Lipoxin B4 [extracellular] + Proton [extracellular] → Lipoxin B4 [cytoplasm] + Proton [cytoplasm]

3540. Facilitated Diffusion Through Uniport Oct2 into Extracellular Space
   (-)-Salsolinol [cytoplasm] + 11.541 prot_O70577 [cytoplasm] → (-)-Salsolinol [extracellular]
   Genes: Slc22a2

3541. Facilitated Diffusion Through Uniport Oct2 into Extracellular Space (reversible)
   (-)-Salsolinol [extracellular] + 11.541 prot_O70577 [cytoplasm] → (-)-Salsolinol [cytoplasm]
   Genes: Slc22a2

3542. Assumed Passive Diffusion into Extracellular Space
   Picolinic Acid [cytoplasm] → Picolinic Acid [extracellular]

3543. Assumed Passive Diffusion into Extracellular Space (reversible)
   Picolinic Acid [extracellular] → Picolinic Acid [cytoplasm]

3544. Transport of Anandamide, Diffusion
   Anandamide [cytoplasm] → Anandamide [extracellular]

3545. Transport of Anandamide, Diffusion (reversible)
   Anandamide [extracellular] → Anandamide [cytoplasm]

3546. Assumed Passive Diffusion into Extracellular Space
   2-Arachidonoylglycerol [cytoplasm] → 2-Arachidonoylglycerol [extracellular]

3547. Assumed Passive Diffusion into Extracellular Space (reversible)
   2-Arachidonoylglycerol [extracellular] → 2-Arachidonoylglycerol [cytoplasm]

3548. Transport of 5, 6-EET, Active Transport
   5,6-Epoxy-8,11,14-eicosatrienoic Acid [cytoplasm] + Adenosine Triphosphate [cytoplasm] + Water [cytoplasm] → 5,6-Epoxy-8,11,14-eicosatrienoic Acid [extracellular] + Adenosine Diphosphate [cytoplasm] + Proton [cytoplasm] + Orthophosphate [cytoplasm]

3549. Transport of 5, 6-EET, Diffusion (reversible)
   5,6-Epoxy-8,11,14-eicosatrienoic Acid [extracellular] → 5,6-Epoxy-8,11,14-eicosatrienoic Acid [cytoplasm]

3550. Transport of 5, 6-EET, Diffusion
   5,6-Epoxy-8,11,14-eicosatrienoic Acid [cytoplasm] → 5,6-Epoxy-8,11,14-eicosatrienoic Acid [extracellular]

3551. Transport of 8, 9-EET, Diffusion
   8,9-Epoxyeicosatrienoic Acid [cytoplasm] → 8,9-Epoxyeicosatrienoic Acid [extracellular]

3552. Transport of 8, 9-EET, Diffusion (reversible)
   8,9-Epoxyeicosatrienoic Acid [extracellular] → 8,9-Epoxyeicosatrienoic Acid [cytoplasm]

3553. Transport of 8, 9-EET, Active Transport
   8,9-Epoxyeicosatrienoic Acid [cytoplasm] + Adenosine Triphosphate [cytoplasm] + Water [cytoplasm] → 8,9-Epoxyeicosatrienoic Acid [extracellular] + Adenosine Diphosphate [cytoplasm] + Proton [cytoplasm] + Orthophosphate [cytoplasm]

3554. Transport of 11, 12-EET, FATP
   11,12-Epoxyeicosatrienoic Acid [cytoplasm] + Adenosine Triphosphate [cytoplasm] + Water [cytoplasm] → 11,12-Epoxyeicosatrienoic Acid [extracellular] + Adenosine Diphosphate [cytoplasm] + Proton [cytoplasm] + Orthophosphate [cytoplasm]

3555. Transport of 11, 12-EET, Diffusion
   11,12-Epoxyeicosatrienoic Acid [extracellular] → 11,12-Epoxyeicosatrienoic Acid [cytoplasm]

3556. Transport of 14, 15-EET, Active Transport
   14,15-Epoxy-5,8,11-Eicosatrienoic Acid [cytoplasm] + Adenosine Triphosphate [cytoplasm] + Water [cytoplasm] → 14,15-Epoxy-5,8,11-Eicosatrienoic Acid [extracellular] + Adenosine Diphosphate [cytoplasm] + Proton [cytoplasm] + Orthophosphate [cytoplasm]

3557. Transport of 14, 15-EET, Diffusion
   14,15-Epoxy-5,8,11-Eicosatrienoic Acid [extracellular] → 14,15-Epoxy-5,8,11-Eicosatrienoic Acid [cytoplasm]

3558. Transport of 9 (10)-Epome, Active Transport
   9,10-Epoxyoctadecenoic acid (9(10)-EpOME) [cytoplasm] + Adenosine Triphosphate [cytoplasm] + Water [cytoplasm] → 9,10-Epoxyoctadecenoic acid (9(10)-EpOME) [extracellular] + Adenosine Diphosphate [cytoplasm] + Proton [cytoplasm] + Orthophosphate [cytoplasm]

3559. Transport of 9 (10)-Epome, Diffusion (reversible)
   9,10-Epoxyoctadecenoic acid (9(10)-EpOME) [extracellular] → 9,10-Epoxyoctadecenoic acid (9(10)-EpOME) [cytoplasm]

3560. Transport of 9 (10)-Epome, Diffusion
   9,10-Epoxyoctadecenoic acid (9(10)-EpOME) [cytoplasm] → 9,10-Epoxyoctadecenoic acid (9(10)-EpOME) [extracellular]

3561. Transport of 12 (13)-Epome, FATP
   (9Z)-12,13-Epoxyoctadecenoic acid (12(13)-EpOME) [cytoplasm] + Adenosine Triphosphate [cytoplasm] + Water [cytoplasm] → (9Z)-12,13-Epoxyoctadecenoic acid (12(13)-EpOME) [extracellular] + Adenosine Diphosphate [cytoplasm] + Proton [cytoplasm] + Orthophosphate [cytoplasm]

3562. Transport of 12 (13)-Epome, Diffusion (reversible)
   (9Z)-12,13-Epoxyoctadecenoic acid (12(13)-EpOME) [extracellular] → (9Z)-12,13-Epoxyoctadecenoic acid (12(13)-EpOME) [cytoplasm]

3563. Transport of 12 (13)-Epome, Diffusion
   (9Z)-12,13-Epoxyoctadecenoic acid (12(13)-EpOME) [cytoplasm] → (9Z)-12,13-Epoxyoctadecenoic acid (12(13)-EpOME) [extracellular]

3564. Glucuronidated bile acid excretion (CA-24G)
   Adenosine Triphosphate [cytoplasm] + Cholic acid-24glucuronide, CA-24G [cytoplasm] + Water [cytoplasm] + 0.645428 prot_Q9CVX4 [cytoplasm] → Adenosine Diphosphate [cytoplasm] + Cholic acid-24glucuronide, CA-24G [extracellular] + Proton [cytoplasm] + Orthophosphate [cytoplasm]
   Genes: Abcc3

3565. Glucuronidated bile acid excretion (CA-24G)
   Adenosine Triphosphate [cytoplasm] + Cholic acid-24glucuronide, CA-24G [cytoplasm] + Water [cytoplasm] + 0.314753 prot_Q9JL42 [cytoplasm] → Adenosine Diphosphate [cytoplasm] + Cholic acid-24glucuronide, CA-24G [extracellular] + Proton [cytoplasm] + Orthophosphate [cytoplasm]
   Genes: Abcc2

3566. Glucuronidated bile acid excretion (CA-24G)
   Adenosine Triphosphate [cytoplasm] + Cholic acid-24glucuronide, CA-24G [cytoplasm] + Water [cytoplasm] + 0.522656 prot_A0A0N4SWA2 [cytoplasm] → Adenosine Diphosphate [cytoplasm] + Cholic acid-24glucuronide, CA-24G [extracellular] + Proton [cytoplasm] + Orthophosphate [cytoplasm]
   Genes: Abcg2

3567. Glucuronidated Compound Transport (CA-24G)
   Cholic acid-24glucuronide, CA-24G [cytoplasm] → Cholic acid-24glucuronide, CA-24G [endoplasmic_reticulum]

3568. Glucuronidated Compound Transport (CA-24G) (reversible)
   Cholic acid-24glucuronide, CA-24G [endoplasmic_reticulum] → Cholic acid-24glucuronide, CA-24G [cytoplasm]

3569. Transport of Carnosine
   Carnosine [extracellular] → Carnosine [cytoplasm]

3570. Transport of Carnosine (reversible)
   Carnosine [cytoplasm] → Carnosine [extracellular]

3571. Transport of L-Carnosine by the apical PEPT1 amino acid transporters across the brush border cells of the enterocytes of the intestine and renal cells
   Carnosine [extracellular] + Proton [extracellular] + 32.5709 prot_Q14BA3 [cytoplasm] → Carnosine [cytoplasm] + Proton [cytoplasm]
   Genes: Slc15a1
   MetaNetX MNXR96451

3572. Beta-carotene transport via diffusion
   Beta-Carotene [extracellular] → Beta-Carotene [cytoplasm]
   MetaNetX MNXR96450

3573. Beta-carotene transport via diffusion (reversible)
   Beta-Carotene [cytoplasm] → Beta-Carotene [extracellular]
   MetaNetX MNXR96450

3574. Xenobiotic transport
   (-)-Trans-Carveol [extracellular] → (-)-Trans-Carveol [cytoplasm]
   MetaNetX MNXR96452

3575. Xenobiotic transport (reversible)
   (-)-Trans-Carveol [cytoplasm] → (-)-Trans-Carveol [extracellular]
   MetaNetX MNXR96452

3576. Transport of N-carbamoyl-L-aspartate
   N-Carbamoyl-L-Aspartate [extracellular] → N-Carbamoyl-L-Aspartate [cytoplasm]
   MetaNetX MNXR96462

3577. Transport of N-carbamoyl-L-aspartate (reversible)
   N-Carbamoyl-L-Aspartate [cytoplasm] → N-Carbamoyl-L-Aspartate [extracellular]
   MetaNetX MNXR96462

3578. Glucuronidated bile acid excretion (CDCA-24G)
   Adenosine Triphosphate [cytoplasm] + Chenodeoxycholic acid-24glucuronide, CDCA-24G [cytoplasm] + Water [cytoplasm] + 0.645428 prot_Q9CVX4 [cytoplasm] → Adenosine Diphosphate [cytoplasm] + Chenodeoxycholic acid-24glucuronide, CDCA-24G [extracellular] + Proton [cytoplasm] + Orthophosphate [cytoplasm]
   Genes: Abcc3

3579. Glucuronidated bile acid excretion (CDCA-24G)
   Adenosine Triphosphate [cytoplasm] + Chenodeoxycholic acid-24glucuronide, CDCA-24G [cytoplasm] + Water [cytoplasm] + 0.253623 prot_Q9JL39 [cytoplasm] → Adenosine Diphosphate [cytoplasm] + Chenodeoxycholic acid-24glucuronide, CDCA-24G [extracellular] + Proton [cytoplasm] + Orthophosphate [cytoplasm]
   Genes: Abcb11

3580. Glucuronidated bile acid excretion (CDCA-24G)
   Adenosine Triphosphate [cytoplasm] + Chenodeoxycholic acid-24glucuronide, CDCA-24G [cytoplasm] + Water [cytoplasm] + 0.314753 prot_Q9JL42 [cytoplasm] → Adenosine Diphosphate [cytoplasm] + Chenodeoxycholic acid-24glucuronide, CDCA-24G [extracellular] + Proton [cytoplasm] + Orthophosphate [cytoplasm]
   Genes: Abcc2

3581. Glucuronidated bile acid excretion (CDCA-24G)
   Adenosine Triphosphate [cytoplasm] + Chenodeoxycholic acid-24glucuronide, CDCA-24G [cytoplasm] + Water [cytoplasm] + 0.522656 prot_A0A0N4SWA2 [cytoplasm] → Adenosine Diphosphate [cytoplasm] + Chenodeoxycholic acid-24glucuronide, CDCA-24G [extracellular] + Proton [cytoplasm] + Orthophosphate [cytoplasm]
   Genes: Abcg2

3582. Glucuronidated Compound Transport (CDCA-24G)
   Chenodeoxycholic acid-24glucuronide, CDCA-24G [cytoplasm] → Chenodeoxycholic acid-24glucuronide, CDCA-24G [endoplasmic_reticulum]

3583. Glucuronidated Compound Transport (CDCA-24G) (reversible)
   Chenodeoxycholic acid-24glucuronide, CDCA-24G [endoplasmic_reticulum] → Chenodeoxycholic acid-24glucuronide, CDCA-24G [cytoplasm]

3584. Glucuronidated bile acid excretion (CDCA-3G)
   Adenosine Triphosphate [cytoplasm] + Chenodeoxycholic acid-3glucuronide, CDCA-3G [cytoplasm] + Water [cytoplasm] + 0.645428 prot_Q9CVX4 [cytoplasm] → Adenosine Diphosphate [cytoplasm] + Chenodeoxycholic acid-3glucuronide, CDCA-3G [extracellular] + Proton [cytoplasm] + Orthophosphate [cytoplasm]
   Genes: Abcc3

3585. Glucuronidated bile acid excretion (CDCA-3G)
   Adenosine Triphosphate [cytoplasm] + Chenodeoxycholic acid-3glucuronide, CDCA-3G [cytoplasm] + Water [cytoplasm] + 0.253623 prot_Q9JL39 [cytoplasm] → Adenosine Diphosphate [cytoplasm] + Chenodeoxycholic acid-3glucuronide, CDCA-3G [extracellular] + Proton [cytoplasm] + Orthophosphate [cytoplasm]
   Genes: Abcb11

3586. Glucuronidated bile acid excretion (CDCA-3G)
   Adenosine Triphosphate [cytoplasm] + Chenodeoxycholic acid-3glucuronide, CDCA-3G [cytoplasm] + Water [cytoplasm] + 0.314753 prot_Q9JL42 [cytoplasm] → Adenosine Diphosphate [cytoplasm] + Chenodeoxycholic acid-3glucuronide, CDCA-3G [extracellular] + Proton [cytoplasm] + Orthophosphate [cytoplasm]
   Genes: Abcc2

3587. Glucuronidated bile acid excretion (CDCA-3G)
   Adenosine Triphosphate [cytoplasm] + Chenodeoxycholic acid-3glucuronide, CDCA-3G [cytoplasm] + Water [cytoplasm] + 0.522656 prot_A0A0N4SWA2 [cytoplasm] → Adenosine Diphosphate [cytoplasm] + Chenodeoxycholic acid-3glucuronide, CDCA-3G [extracellular] + Proton [cytoplasm] + Orthophosphate [cytoplasm]
   Genes: Abcg2

3588. Glucuronidated Compound Transport (CDCA-3G)
   Chenodeoxycholic acid-3glucuronide, CDCA-3G [cytoplasm] → Chenodeoxycholic acid-3glucuronide, CDCA-3G [endoplasmic_reticulum]

3589. Glucuronidated Compound Transport (CDCA-3G) (reversible)
   Chenodeoxycholic acid-3glucuronide, CDCA-3G [endoplasmic_reticulum] → Chenodeoxycholic acid-3glucuronide, CDCA-3G [cytoplasm]

3590. Transport of Docosahexaenoate
   Adenosine Triphosphate [cytoplasm] + Cervonic Acid, C22:6 N-3 [cytoplasm] + Water [cytoplasm] → Adenosine Diphosphate [cytoplasm] + Cervonic Acid, C22:6 N-3 [extracellular] + Proton [cytoplasm] + Orthophosphate [cytoplasm]

3591. Fatty acid transport via diffusion
   Cervonic Acid, C22:6 N-3 [extracellular] → Cervonic Acid, C22:6 N-3 [cytoplasm]
   MetaNetX MNXR96919

3592. Fatty acid transport via diffusion (reversible)
   Cervonic Acid, C22:6 N-3 [cytoplasm] → Cervonic Acid, C22:6 N-3 [extracellular]
   MetaNetX MNXR96919

3593. Fatty acid electroneutral transport (reversible)
   Cervonic Acid, C22:6 N-3 [extracellular] + Sodium [extracellular] + 0.607563 prot_Q4LDG0 [cytoplasm] → Cervonic Acid, C22:6 N-3 [cytoplasm] + Sodium [cytoplasm]
   Genes: Slc27a5
   MetaNetX MNXR99456

3594. Fatty acid electroneutral transport
   Cervonic Acid, C22:6 N-3 [cytoplasm] + Sodium [cytoplasm] + 0.607563 prot_Q4LDG0 [cytoplasm] → Cervonic Acid, C22:6 N-3 [extracellular] + Sodium [extracellular]
   Genes: Slc27a5
   MetaNetX MNXR99456

3595. Fatty acid electroneutral transport (reversible)
   Cervonic Acid, C22:6 N-3 [extracellular] + Sodium [extracellular] + 0.561479 prot_O35488 [cytoplasm] → Cervonic Acid, C22:6 N-3 [cytoplasm] + Sodium [cytoplasm]
   Genes: Slc27a2
   MetaNetX MNXR99456

3596. Fatty acid electroneutral transport
   Cervonic Acid, C22:6 N-3 [cytoplasm] + Sodium [cytoplasm] + 0.561479 prot_O35488 [cytoplasm] → Cervonic Acid, C22:6 N-3 [extracellular] + Sodium [extracellular]
   Genes: Slc27a2
   MetaNetX MNXR99456

3597. Assumed Passive Diffusion into Extracellular Space
   Malonic Dialdehyde [cytoplasm] → Malonic Dialdehyde [extracellular]

3598. Assumed Passive Diffusion into Extracellular Space (reversible)
   Malonic Dialdehyde [extracellular] → Malonic Dialdehyde [cytoplasm]

3599. Transport of 12S-HHT, FATP
   (12S)-12-hydroxyheptadeca-5,8,10-trienoic acid (12S-HHT) [cytoplasm] + Adenosine Triphosphate [cytoplasm] + Water [cytoplasm] → (12S)-12-hydroxyheptadeca-5,8,10-trienoic acid (12S-HHT) [extracellular] + Adenosine Diphosphate [cytoplasm] + Proton [cytoplasm] + Orthophosphate [cytoplasm]

3600. Transport of 12S-HHT by Diffusion
   (12S)-12-hydroxyheptadeca-5,8,10-trienoic acid (12S-HHT) [extracellular] → (12S)-12-hydroxyheptadeca-5,8,10-trienoic acid (12S-HHT) [cytoplasm]

3601. Transport of 5-S-Cysteinyldopa
   5-S-Cysteinyldopa [cytoplasm] → 5-S-Cysteinyldopa [extracellular]

3602. Transport of 5-S-Cysteinyldopa (reversible)
   5-S-Cysteinyldopa [extracellular] → 5-S-Cysteinyldopa [cytoplasm]

3603. Active Transport of 8-Dehydrocholesterol
   8-Dehydrocholesterol [cytoplasm] + Adenosine Triphosphate [cytoplasm] + Water [cytoplasm] → 8-Dehydrocholesterol [extracellular] + Adenosine Diphosphate [cytoplasm] + Proton [cytoplasm] + Orthophosphate [cytoplasm]

3604. Transport of 8-Dehydrocholesterol, Diffusion (reversible)
   8-Dehydrocholesterol [extracellular] → 8-Dehydrocholesterol [cytoplasm]

3605. Transport of 8-Dehydrocholesterol, Diffusion
   8-Dehydrocholesterol [cytoplasm] → 8-Dehydrocholesterol [extracellular]

3606. Transport of HomocysteineThiolactone
   Homocysteine Thiolactone [cytoplasm] → Homocysteine Thiolactone [extracellular]

3607. Transport of HomocysteineThiolactone (reversible)
   Homocysteine Thiolactone [extracellular] → Homocysteine Thiolactone [cytoplasm]

3608. Transport of N-Acetyl-L-Asparagine
   N-Acetyl-L-Asparagine [cytoplasm] → N-Acetyl-L-Asparagine [extracellular]

3609. Transport of N-Acetyl-L-Asparagine (reversible)
   N-Acetyl-L-Asparagine [extracellular] → N-Acetyl-L-Asparagine [cytoplasm]

3610. Transport of 9-Cis-Retinoate
   9-Cis-Retinoate [cytoplasm] → 9-Cis-Retinoate [extracellular]

3611. Transport of 9-Cis-Retinoate (reversible)
   9-Cis-Retinoate [extracellular] → 9-Cis-Retinoate [cytoplasm]

3612. Transport for Beta-Hydroxy-Beta-Methylbutyrate
   Beta-Hydroxy-Beta-Methylbutyrate [cytoplasm] → Beta-Hydroxy-Beta-Methylbutyrate [extracellular]

3613. Transport for Beta-Hydroxy-Beta-Methylbutyrate (reversible)
   Beta-Hydroxy-Beta-Methylbutyrate [extracellular] → Beta-Hydroxy-Beta-Methylbutyrate [cytoplasm]

3614. Transport of 6, 7-Dihydroxy-1, 2, 3, 4-Tetrahydroisoquinoline
   6,7-Dihydroxy-1,2,3,4-Tetrahydroisoquinoline [cytoplasm] → 6,7-Dihydroxy-1,2,3,4-Tetrahydroisoquinoline [extracellular]

3615. Transport of 6, 7-Dihydroxy-1, 2, 3, 4-Tetrahydroisoquinoline (reversible)
   6,7-Dihydroxy-1,2,3,4-Tetrahydroisoquinoline [extracellular] → 6,7-Dihydroxy-1,2,3,4-Tetrahydroisoquinoline [cytoplasm]

3616. Transport of 11-Cis-Eicosenoate, Active
   11-Cis-Eicosenoate [extracellular] + Adenosine Triphosphate [cytoplasm] + Water [cytoplasm] + 161.885 prot_Q3TN26 [cytoplasm] → 11-Cis-Eicosenoate [cytoplasm] + Adenosine Diphosphate [cytoplasm] + Proton [cytoplasm] + Orthophosphate [cytoplasm]
   Genes: Slc27a1

3617. Transport of 11-Cis-Eicosenoate
   11-Cis-Eicosenoate [cytoplasm] + Adenosine Triphosphate [cytoplasm] + Water [cytoplasm] → 11-Cis-Eicosenoate [extracellular] + Adenosine Diphosphate [cytoplasm] + Proton [cytoplasm] + Orthophosphate [cytoplasm]

3618. Transport of 11-Cis-Eicosenoate, Active
   11-Cis-Eicosenoate [extracellular] + Adenosine Triphosphate [cytoplasm] + Water [cytoplasm] + 8.04092 prot_O35488 [cytoplasm] → 11-Cis-Eicosenoate [cytoplasm] + Adenosine Diphosphate [cytoplasm] + Proton [cytoplasm] + Orthophosphate [cytoplasm]
   Genes: Slc27a2

3619. Transport of 11-Cis-Eicosenoate, Active
   11-Cis-Eicosenoate [extracellular] + Adenosine Triphosphate [cytoplasm] + Water [cytoplasm] + 8.87043 prot_O88561 [cytoplasm] → 11-Cis-Eicosenoate [cytoplasm] + Adenosine Diphosphate [cytoplasm] + Proton [cytoplasm] + Orthophosphate [cytoplasm]
   Genes: Slc27a3

3620. Transport of 11-Cis-Eicosenoate, Active
   11-Cis-Eicosenoate [extracellular] + Adenosine Triphosphate [cytoplasm] + Water [cytoplasm] + 2.29291 prot_Q91VE0 [cytoplasm] → 11-Cis-Eicosenoate [cytoplasm] + Adenosine Diphosphate [cytoplasm] + Proton [cytoplasm] + Orthophosphate [cytoplasm]
   Genes: Slc27a4

3621. Transport of 11-Cis-Eicosenoate, Active
   11-Cis-Eicosenoate [extracellular] + Adenosine Triphosphate [cytoplasm] + Water [cytoplasm] + 263.277 prot_Q4LDG0 [cytoplasm] → 11-Cis-Eicosenoate [cytoplasm] + Adenosine Diphosphate [cytoplasm] + Proton [cytoplasm] + Orthophosphate [cytoplasm]
   Genes: Slc27a5

3622. Transport of 11-Cis-Eicosenoate, Active
   11-Cis-Eicosenoate [extracellular] + Adenosine Triphosphate [cytoplasm] + Water [cytoplasm] + 1.59683 prot_E9Q9W4 [cytoplasm] → 11-Cis-Eicosenoate [cytoplasm] + Adenosine Diphosphate [cytoplasm] + Proton [cytoplasm] + Orthophosphate [cytoplasm]
   Genes: Slc27a6

3623. HMR 0292
   11-Cis-Eicosenoate [extracellular] + 1.59683 prot_E9Q9W4 [cytoplasm] → 11-Cis-Eicosenoate [cytoplasm]
   Genes: Slc27a6

3624. HMR 0292
   11-Cis-Eicosenoate [extracellular] + 2.29291 prot_Q91VE0 [cytoplasm] → 11-Cis-Eicosenoate [cytoplasm]
   Genes: Slc27a4

3625. HMR 0292
   11-Cis-Eicosenoate [extracellular] + 18.8384 prot_P51162 [cytoplasm] → 11-Cis-Eicosenoate [cytoplasm]
   Genes: Fabp6

3626. HMR 0292
   11-Cis-Eicosenoate [extracellular] + 0.640948 prot_Q542H7 [cytoplasm] → 11-Cis-Eicosenoate [cytoplasm]
   Genes: Fabp4

3627. HMR 0292
   11-Cis-Eicosenoate [extracellular] + 1.31418 prot_Q9DAK4 [cytoplasm] → 11-Cis-Eicosenoate [cytoplasm]
   Genes: Fabp12

3628. HMR 0292
   11-Cis-Eicosenoate [extracellular] + 0.0661429 prot_A0A0A6YXB9 [cytoplasm] → 11-Cis-Eicosenoate [cytoplasm]
   Genes: Fabp9

3629. HMR 0292
   11-Cis-Eicosenoate [extracellular] + 24.8274 prot_Q5EBJ0 [cytoplasm] → 11-Cis-Eicosenoate [cytoplasm]
   Genes: Fabp3

3630. HMR 0292
   11-Cis-Eicosenoate [extracellular] + 161.885 prot_Q3TN26 [cytoplasm] → 11-Cis-Eicosenoate [cytoplasm]
   Genes: Slc27a1

3631. HMR 0292
   11-Cis-Eicosenoate [extracellular] + 12.3719 prot_A0A0G2JFB7 [cytoplasm] → 11-Cis-Eicosenoate [cytoplasm]
   Genes: Cd36

3632. HMR 0292
   11-Cis-Eicosenoate [extracellular] + 8.87043 prot_O88561 [cytoplasm] → 11-Cis-Eicosenoate [cytoplasm]
   Genes: Slc27a3

3633. HMR 0292
   11-Cis-Eicosenoate [extracellular] + 0.0133419 prot_P55050 [cytoplasm] → 11-Cis-Eicosenoate [cytoplasm]
   Genes: Fabp2

3634. HMR 0292
   11-Cis-Eicosenoate [extracellular] + 0.826436 prot_P12710 [cytoplasm] → 11-Cis-Eicosenoate [cytoplasm]
   Genes: Fabp1

3635. HMR 0292
   11-Cis-Eicosenoate [extracellular] + 17.0792 prot_E9Q0H6 [cytoplasm] → 11-Cis-Eicosenoate [cytoplasm]
   Genes: Fabp7

3636. HMR 0292
   11-Cis-Eicosenoate [extracellular] + 14.8688 prot_Q3TLH6 [cytoplasm] → 11-Cis-Eicosenoate [cytoplasm]
   Genes: Fabp5

3637. Ce2512Te
   13-Docosenoate [cytoplasm] → 13-Docosenoate [extracellular]

3638. Ce2512Te (reversible)
   13-Docosenoate [extracellular] → 13-Docosenoate [cytoplasm]

3639. HMR 0321
   Adenosine Triphosphate [cytoplasm] + 13-Docosenoate [cytoplasm] + Water [cytoplasm] + 76.2318 prot_Q8BPY1 [cytoplasm] → Adenosine Diphosphate [cytoplasm] + 13-Docosenoate [extracellular] + Proton [cytoplasm] + Orthophosphate [cytoplasm]
   Genes: Abca1

3640. Transport of 15-Tetracosenoate, Active Transport
   Adenosine Triphosphate [cytoplasm] + Water [cytoplasm] + Nervonic Acid [cytoplasm] → Adenosine Diphosphate [cytoplasm] + Proton [cytoplasm] + Nervonic Acid [extracellular] + Orthophosphate [cytoplasm]

3641. Fatty acid electroneutral transport (reversible)
   Sodium [extracellular] + Nervonic Acid [extracellular] + 250.8 prot_Q4LDG0 [cytoplasm] → Sodium [cytoplasm] + Nervonic Acid [cytoplasm]
   Genes: Slc27a5
   MetaNetX MNXR99458

3642. Fatty acid electroneutral transport
   Sodium [cytoplasm] + Nervonic Acid [cytoplasm] + 250.8 prot_Q4LDG0 [cytoplasm] → Sodium [extracellular] + Nervonic Acid [extracellular]
   Genes: Slc27a5
   MetaNetX MNXR99458

3643. Fatty acid electroneutral transport (reversible)
   Sodium [extracellular] + Nervonic Acid [extracellular] + 8.05748 prot_O35488 [cytoplasm] → Sodium [cytoplasm] + Nervonic Acid [cytoplasm]
   Genes: Slc27a2
   MetaNetX MNXR99458

3644. Fatty acid electroneutral transport
   Sodium [cytoplasm] + Nervonic Acid [cytoplasm] + 8.05748 prot_O35488 [cytoplasm] → Sodium [extracellular] + Nervonic Acid [extracellular]
   Genes: Slc27a2
   MetaNetX MNXR99458

3645. Transport of 15-Tetracosenoate, Diffusion
   Adenosine Triphosphate [cytoplasm] + Water [cytoplasm] + Nervonic Acid [extracellular] + 159.739 prot_Q3TN26 [cytoplasm] → Adenosine Diphosphate [cytoplasm] + Proton [cytoplasm] + Nervonic Acid [cytoplasm] + Orthophosphate [cytoplasm]
   Genes: Slc27a1

3646. Fatty acid transport via diffusion (reversible)
   Nervonic Acid [cytoplasm] → Nervonic Acid [extracellular]
   MetaNetX MNXR102024

3647. Transport of 15-Tetracosenoate, Diffusion
   Adenosine Triphosphate [cytoplasm] + Water [cytoplasm] + Nervonic Acid [extracellular] + 8.05748 prot_O35488 [cytoplasm] → Adenosine Diphosphate [cytoplasm] + Proton [cytoplasm] + Nervonic Acid [cytoplasm] + Orthophosphate [cytoplasm]
   Genes: Slc27a2

3648. Transport of 15-Tetracosenoate, Diffusion
   Adenosine Triphosphate [cytoplasm] + Water [cytoplasm] + Nervonic Acid [extracellular] + 9.00602 prot_O88561 [cytoplasm] → Adenosine Diphosphate [cytoplasm] + Proton [cytoplasm] + Nervonic Acid [cytoplasm] + Orthophosphate [cytoplasm]
   Genes: Slc27a3

3649. Transport of 15-Tetracosenoate, Diffusion
   Adenosine Triphosphate [cytoplasm] + Water [cytoplasm] + Nervonic Acid [extracellular] + 2.27948 prot_Q91VE0 [cytoplasm] → Adenosine Diphosphate [cytoplasm] + Proton [cytoplasm] + Nervonic Acid [cytoplasm] + Orthophosphate [cytoplasm]
   Genes: Slc27a4

3650. Transport of 15-Tetracosenoate, Diffusion
   Adenosine Triphosphate [cytoplasm] + Water [cytoplasm] + Nervonic Acid [extracellular] + 250.8 prot_Q4LDG0 [cytoplasm] → Adenosine Diphosphate [cytoplasm] + Proton [cytoplasm] + Nervonic Acid [cytoplasm] + Orthophosphate [cytoplasm]
   Genes: Slc27a5

3651. Transport of 15-Tetracosenoate, Diffusion
   Adenosine Triphosphate [cytoplasm] + Water [cytoplasm] + Nervonic Acid [extracellular] + 1.58286 prot_E9Q9W4 [cytoplasm] → Adenosine Diphosphate [cytoplasm] + Proton [cytoplasm] + Nervonic Acid [cytoplasm] + Orthophosphate [cytoplasm]
   Genes: Slc27a6

3652. Fatty acid transport via diffusion
   Nervonic Acid [extracellular] → Nervonic Acid [cytoplasm]
   MetaNetX MNXR102024

3653. Transport of 15-Hydroxy- (8Z, 11Z, 13E)-Eicosatrienoate, Active
   15-Hydroxy-(8Z,11Z,13E)-Eicosatrienoate [extracellular] + Adenosine Triphosphate [cytoplasm] + Water [cytoplasm] + 3.70538 prot_Q3TN26 [cytoplasm] → 15-Hydroxy-(8Z,11Z,13E)-Eicosatrienoate [cytoplasm] + Adenosine Diphosphate [cytoplasm] + Proton [cytoplasm] + Orthophosphate [cytoplasm]
   Genes: Slc27a1

3654. Transport of 15-Hydroxy- (8Z, 11Z, 13E)-Eicosatrienoate, Active Transport
   15-Hydroxy-(8Z,11Z,13E)-Eicosatrienoate [cytoplasm] + Adenosine Triphosphate [cytoplasm] + Water [cytoplasm] → 15-Hydroxy-(8Z,11Z,13E)-Eicosatrienoate [extracellular] + Adenosine Diphosphate [cytoplasm] + Proton [cytoplasm] + Orthophosphate [cytoplasm]

3655. Transport of 15-Hydroxy- (8Z, 11Z, 13E)-Eicosatrienoate, Active
   15-Hydroxy-(8Z,11Z,13E)-Eicosatrienoate [extracellular] + Adenosine Triphosphate [cytoplasm] + Water [cytoplasm] + 4.06761 prot_O35488 [cytoplasm] → 15-Hydroxy-(8Z,11Z,13E)-Eicosatrienoate [cytoplasm] + Adenosine Diphosphate [cytoplasm] + Proton [cytoplasm] + Orthophosphate [cytoplasm]
   Genes: Slc27a2

Subsystem: Transport, extracellular